nodulatedPlant (diCenzo-Lab/011_2023_Soybean_FBA): Reactions with no subsystem (part 8 of 17)
Organism: an organism or community that the file does not name
2409 reactions and 8792 genes.

1051. Root_R_3.1.3.77-RXN_c
   Root_CPD-8999 + Root_WATER -> Root_CPD-85 + Root_PROTON + Root_Pi  (cytosol)
   Genes: Root_GN7V-65325 or Root_GN7V-47253 or Root_GN7V-59159 or Root_GN7V-63574

1052. Root_R_R147-RXN_c
   Root_CPD-85 + Root_OXYGEN-MOLECULE -> Root_CPD-479 + Root_FORMATE + Root_PROTON  (cytosol)
   Genes: Root_GN7V-58414 or Root_GN7V-62057 or Root_GN7V-43457 or Root_GN7V-46096 or Root_GN7V-53498

1053. Root_R_RXN-15650_c
   Root_2-KETO-GLUTARAMATE + Root_MET <-> Root_CPD-479 + Root_GLN  (cytosol)
   Genes: Root_GN7V-50389 or Root_GN7V-56211 or Root_GN7V-43823 or Root_GN7V-42211 or Root_GN7V-47986

1054. Root_R_GLUTAMIN-RXN_c
   Root_GLN + Root_WATER -> Root_AMMONIUM + Root_GLT  (cytosol)
   Genes: Root_GN7V-62829 or Root_GN7V-62090 or Root_GN7V-61857 or Root_GN7V-43205 or Root_GN7V-64537 or Root_GN7V-64627 or Root_GN7V-65032 or Root_GN7V-65751 or Root_GN7V-65991 or Root_GN7V-41274 or Root_GN7V-42050 or Root_GN7V-43803 or Root_GN7V-44377 or Root_GN7V-45656 or Root_GN7V-46118 or Root_GN7V-47631 or Root_GN7V-47785 or Root_GN7V-47939 or Root_GN7V-48118 or Root_GN7V-49924 or Root_GN7V-52289 or Root_GN7V-53237 or Root_GN7V-56809 or Root_GN7V-60301 or Root_GN7V-62859

1055. TRN_AMMONIUM
   Root_AMMONIUM -> Nodule_MNXM15  (cytosol)

1056. R_NoduleBiomass
   902.249 Root_AMMONIUM + 54.6448 Root_ARG + 25.4211 Root_GLN + 14.419 Root_GLY + 21.9693 Root_HIS + 76.9815 Root_ILE + 22.8842 Root_L-ALPHA-ALANINE + 154.108 Root_LEU + 45.2176 Root_LYS + 0.002375 Root_MG+2 + 122808 Root_OXYGEN-MOLECULE + 1278.58 Root_PRO + 174.057 Root_Pi + 18.5337 Root_SER + 12429.1 Root_SUCROSE + 62.0465 Root_SULFATE + 98.803 Root_THR + 124.039 Root_VAL -> BiomassNodule  (cytosol)

1057. R_Biomass
   0.98 BiomassPlant + 0.02 BiomassNodule -> BiomassTotal  (cytosol)

1058. Root_R_GLURS-RXN_c
   Root_ATP + Root_GLT-tRNAs + Root_GLT + Root_PROTON -> Root_AMP + Root_Charged-GLT-tRNAs + Root_PPI  (cytosol)
   Genes: Root_GN7V-66667 or Root_GN7V-40866 or Root_GN7V-41380 or Root_GN7V-50443 or Root_GN7V-52622 or Root_GN7V-61448

1059. Root_R_GLUC1PURIDYLTRANS-RXN_c
   Root_GLC-1-P + Root_PROTON + Root_UTP <-> Root_CPD-12575 + Root_PPI  (cytosol)
   Genes: Root_GN7V-64723 or Root_GN7V-65436 or Root_GN7V-65589 or Root_GN7V-65596 or Root_GN7V-66439 or Root_GN7V-40817 or Root_GN7V-45228 or Root_GN7V-45456 or Root_GN7V-47282 or Root_GN7V-49374 or Root_GN7V-50179 or Root_GN7V-58655 or Root_GN7V-58921 or Root_GN7V-61156

1060. Root_R_2.4.1.111-RXN_c
   Root_CONIFERYL-ALCOHOL + Root_CPD-12575 -> Root_CPD-1777 + Root_PROTON + Root_UDP  (cytosol)
   Genes: Root_GN7V-42717 or Root_GN7V-55129 or Root_GN7V-46804 or Root_GN7V-42579 or Root_GN7V-53610 or Root_GN7V-41356 or Root_GN7V-58566

1061. Root_R_CONIFERIN-BETA-GLUCOSIDASE-RXN_c
   Root_CPD-1777 + Root_WATER -> Root_CONIFERYL-ALCOHOL + Root_GLC  (cytosol)
   Genes: Root_GN7V-62371 or Root_GN7V-60051 or Root_GN7V-52659

1062. Root_R_ALDOSE-1-EPIMERASE-RXN_c
   Root_ALPHA-GLUCOSE <-> Root_GLC  (cytosol)
   Genes: Root_GN7V-45980 or Root_GN7V-45849 or Root_GN7V-51746 or Root_GN7V-45616 or Root_GN7V-61396 or Root_GN7V-50779 or Root_GN7V-56849 or Root_GN7V-44663 or Root_GN7V-47563 or Root_GN7V-51415 or Root_GN7V-42235

1063. Root_R_GLUCISOM-RXN_c
   Root_GLC <-> Root_FRU  (cytosol)

1064. Root_R_SUCROSE-SYNTHASE-RXN_c
   Root_FRU + Root_UDP-GLUCOSE <-> Root_PROTON + Root_SUCROSE + Root_UDP  (cytosol)
   Genes: Root_GN7V-40536 or Root_GN7V-45788 or Root_GN7V-52256 or Root_GN7V-53194 or Root_GN7V-56389 or Root_GN7V-58245 or Root_GN7V-60190 or Root_GN7V-60612 or Root_GN7V-60904

1065. Root_R_ARGDECARBOX-RXN_c
   Root_ARG + Root_PROTON -> Root_AGMATHINE + Root_CARBON-DIOXIDE  (cytosol)
   Genes: Root_GN7V-43021 or Root_GN7V-52890 or Root_GN7V-57005

1066. Root_R_AGMATINE-DEIMINASE-RXN_c
   Root_AGMATHINE + Root_WATER -> Root_AMMONIUM + Root_CPD-597  (cytosol)
   Genes: Root_GN7V-49418

1067. Root_R_N-CARBAMOYLPUTRESCINE-AMIDASE-RXN_c
   Root_CPD-597 + 2 Root_PROTON + Root_WATER -> Root_AMMONIUM + Root_CARBON-DIOXIDE + Root_PUTRESCINE  (cytosol)
   Genes: Root_GN7V-55919 or Root_GN7V-60749 or Root_GN7V-63735

1068. Root_R_PUTRESCINE-OXIDASE-RXN_c
   Root_OXYGEN-MOLECULE + Root_PUTRESCINE + Root_WATER -> Root_4-AMINO-BUTYRALDEHYDE + Root_AMMONIUM + Root_HYDROGEN-PEROXIDE  (cytosol)
   Genes: Root_GN7V-52332 or Root_GN7V-46177 or Root_GN7V-54873

1069. Root_R_RXN-3521_c
   2 Root_ASCORBATE + Root_HYDROGEN-PEROXIDE + 2 Root_PROTON -> 2 Root_CPD-318 + 2 Root_WATER  (cytosol)
   Genes: Root_GN7V-64993 or Root_GN7V-66229 or Root_GN7V-66646 or Root_GN7V-66899 or Root_GN7V-67004 or Root_GN7V-41364 or Root_GN7V-41889 or Root_GN7V-44035 or Root_GN7V-46867 or Root_GN7V-51371 or Root_GN7V-51428 or Root_GN7V-51969 or Root_GN7V-53242 or Root_GN7V-56637 or Root_GN7V-57833 or Root_GN7V-59729 or Root_GN7V-61834 or Root_GN7V-63811

1070. Root_R_RXN-3522_c
   2 Root_CPD-318 + Root_NADPH -> 2 Root_ASCORBATE + Root_NADP + Root_PROTON  (cytosol)
   Genes: Root_GN7V-44811 or Root_GN7V-50498

1071. Root_R_RXN-15598_c
   Root_ASCORBATE + Root_IRON(III) -> Root_CPD-318 + Root_IRON(II)  (cytosol)
   Genes: Root_GN7V-64707 or Root_GN7V-64928 or Root_GN7V-65229 or Root_GN7V-65497 or Root_GN7V-65854 or Root_GN7V-65857 or Root_GN7V-66020 or Root_GN7V-66801 or Root_GN7V-67016 or Root_GN7V-67167 or Root_GN7V-67188

1072. Root_R_RXN-12541_c
   2 Root_IRON(II) + 2 Root_OXYGEN-MOLECULE -> 2 Root_IRON(III) + 2 Root_SUPER-OXIDE  (cytosol)

1073. Root_R_SUPEROX-DISMUT-RXN_c
   2 Root_PROTON + 2 Root_SUPER-OXIDE -> Root_HYDROGEN-PEROXIDE + Root_OXYGEN-MOLECULE  (cytosol)
   Genes: Root_GN7V-44609 or Root_GN7V-45494 or Root_GN7V-46596 or Root_GN7V-47450 or Root_GN7V-48220 or Root_GN7V-53680 or Root_GN7V-56310 or Root_GN7V-56419 or Root_GN7V-58175 or Root_GN7V-59212 or Root_GN7V-60028 or Root_GN7V-60793 or Root_GN7V-63353

1074. Root_R_4-HYDROXYPHENYLPYRUVATE-DIOXYGENASE-RXN_c
   Root_OXYGEN-MOLECULE + Root_P-HYDROXY-PHENYLPYRUVATE -> Root_CARBON-DIOXIDE + Root_HOMOGENTISATE  (cytosol)
   Genes: Root_GN7V-61509 or Root_GN7V-55830 or Root_GN7V-52868

1075. Root_R_HOMOGENTISATE-12-DIOXYGENASE-RXN_c
   Root_HOMOGENTISATE + Root_OXYGEN-MOLECULE -> Root_4-MALEYL-ACETOACETATE + Root_PROTON  (cytosol)
   Genes: Root_GN7V-43143 or Root_GN7V-43157 or Root_GN7V-62221

1076. Root_R_MALEYLACETOACETATE-ISOMERASE-RXN_c
   Root_4-MALEYL-ACETOACETATE -> Root_4-FUMARYL-ACETOACETATE  (cytosol)

1077. Root_R_FUMARYLACETOACETASE-RXN_c
   Root_4-FUMARYL-ACETOACETATE + Root_WATER -> Root_3-KETOBUTYRATE + Root_FUM + Root_PROTON  (cytosol)
   Genes: Root_GN7V-65056 or Root_GN7V-46349 or Root_GN7V-49318

1078. Root_R_ARGININE--TRNA-LIGASE-RXN_c
   Root_ARG-tRNAs + Root_ARG + Root_ATP + Root_PROTON -> Root_AMP + Root_Charged-ARG-tRNAs + Root_PPI  (cytosol)
   Genes: Root_GN7V-44795 or Root_GN7V-44963 or Root_GN7V-54401 or Root_GN7V-59835 or Root_GN7V-60250

1079. Root_R_HYPOXANPRIBOSYLTRAN-RXN_c
   Root_IMP + Root_PPI -> Root_HYPOXANTHINE + Root_PRPP  (cytosol)
   Genes: Root_GN7V-46076 or Root_GN7V-51207

1080. Root_R_RXN-7682_c
   Root_HYPOXANTHINE + Root_NAD + Root_WATER -> Root_NADH + Root_PROTON + Root_XANTHINE  (cytosol)
   Genes: Root_GN7V-50741 or Root_GN7V-55842

1081. Root_R_RXN-12754_c
   Root_NADH + Root_WATER -> Root_CPD0-2472  (cytosol)

1082. Root_R_RXN-12752_c
   Root_CPD0-2472 <-> Root_CPD-653  (cytosol)
   Genes: Root_GN7V-51722 or Root_GN7V-65459

1083. Root_R_4.2.1.93-RXN_c
   Root_ATP + Root_CPD-653 -> Root_ADP + Root_NADH + Root_PROTON + Root_Pi  (cytosol)
   Genes: Root_GN7V-65869 or Root_GN7V-65879

1084. Root_R_RXN0-5330-(NAD)_c
   Root_NADH + Root_PROTON + Root_Ubiquinones -> Root_NAD + Root_Ubiquinols  (cytosol)
   Genes: Root_GN7V-58428 or Root_GN7V-45650 or Root_GN7V-63423 or Root_GN7V-44520 or Root_GN7V-62194 or Root_GN7V-62049 or Root_GN7V-43963 or Root_GN7V-43845 or Root_GN7V-55833 or Root_GN7V-61933 or Root_GN7V-42805 or Root_GN7V-41653 or Root_GN7V-47605 or Root_GN7V-53288 or Root_GN7V-64914 or Root_GN7V-64985 or Root_GN7V-65231 or Root_GN7V-65255 or Root_GN7V-65277 or Root_GN7V-65322 or Root_GN7V-65435 or Root_GN7V-65471 or Root_GN7V-66053 or Root_GN7V-66880

1085. Root_R_DTDPRHAMSYNTHMULTI-RXN_c
   Root_DTDP-RHAMNOSE + Root_NAD -> Root_DTDP-DEOH-DEOXY-GLUCOSE + Root_NADH + Root_PROTON  (cytosol)
   Genes: Root_GN7V-50085 or Root_GN7V-49040 or Root_GN7V-63844

1086. Root_R_RXN-5461_c
   Root_DTDP-DEOH-DEOXY-GLUCOSE + Root_NADPH + Root_PROTON -> Root_DTDP-RHAMNOSE + Root_NADP  (cytosol)
   Genes: Root_GN7V-50085 or Root_GN7V-49040 or Root_GN7V-63844

1087. Root_R_MALIC-NADP-RXN_c
   Root_MAL + Root_NADP -> Root_CARBON-DIOXIDE + Root_NADPH + Root_PYRUVATE  (cytosol)
   Genes: Root_GN7V-66052 or Root_GN7V-42245 or Root_GN7V-44256 or Root_GN7V-51054 or Root_GN7V-52713 or Root_GN7V-53121 or Root_GN7V-54579 or Root_GN7V-54855 or Root_GN7V-56733 or Root_GN7V-57208 or Root_GN7V-57420 or Root_GN7V-58296 or Root_GN7V-62030 or Root_GN7V-63610

1088. Root_R_PROLINE-MULTI_c
   Root_ATP + Root_GLT + Root_NADPH + Root_PROTON -> Root_ADP + Root_L-GLUTAMATE_GAMMA-SEMIALDEHYDE + Root_NADP + Root_Pi  (cytosol)

1089. Root_R_SPONTPRO-RXN_c
   Root_L-DELTA1-PYRROLINE_5-CARBOXYLATE + Root_PROTON + Root_WATER <-> Root_L-GLUTAMATE_GAMMA-SEMIALDEHYDE  (cytosol)

1090. Root_R_METHYLENETHFDEHYDROG-NADP-RXN_c
   Root_METHYLENE-THF + Root_NADP -> Root_5-10-METHENYL-THF + Root_NADPH  (cytosol)
   Genes: Root_GN7V-54231 or Root_GN7V-63140 or Root_GN7V-48615 or Root_GN7V-54620 or Root_GN7V-60292 or Root_GN7V-53465 or Root_GN7V-47234 or Root_GN7V-53150

1091. Root_R_METHENYLTHFCYCLOHYDRO-RXN_c
   Root_5-10-METHENYL-THF + Root_WATER -> Root_10-FORMYL-THF + Root_PROTON  (cytosol)
   Genes: Root_GN7V-63140 or Root_GN7V-60292 or Root_GN7V-54620 or Root_GN7V-54231 or Root_GN7V-53465 or Root_GN7V-53150 or Root_GN7V-48615 or Root_GN7V-47234 or Root_GN7V-47234 or Root_GN7V-48615 or Root_GN7V-53150 or Root_GN7V-53465 or Root_GN7V-54231 or Root_GN7V-54620 or Root_GN7V-60292 or Root_GN7V-63140

1092. Root_R_ASPARAGINE--TRNA-LIGASE-RXN_c
   Root_ASN-tRNAs + Root_ASN + Root_ATP + Root_PROTON -> Root_AMP + Root_Charged-ASN-tRNAs + Root_PPI  (cytosol)
   Genes: Root_GN7V-44784 or Root_GN7V-46430 or Root_GN7V-50064 or Root_GN7V-50844 or Root_GN7V-53892 or Root_GN7V-56730 or Root_GN7V-60809

1093. Root_R_INORGPYROPHOSPHAT-RXN_c
   Root_PPI + Root_WATER -> Root_PROTON + 2 Root_Pi  (cytosol)
   Genes: Root_GN7V-46444 or Root_GN7V-49466 or Root_GN7V-46090 or Root_GN7V-64113 or Root_GN7V-62885 or Root_GN7V-45335 or Root_GN7V-56475 or Root_GN7V-59272 or Root_GN7V-47792 or Root_GN7V-47565 or Root_GN7V-47076 or Root_GN7V-53102 or Root_GN7V-53619 or Root_GN7V-65081 or Root_GN7V-65632 or Root_GN7V-66359 or Root_GN7V-41666 or Root_GN7V-42119 or Root_GN7V-43763 or Root_GN7V-45923 or Root_GN7V-49114 or Root_GN7V-49735 or Root_GN7V-50412 or Root_GN7V-51924 or Root_GN7V-52041 or Root_GN7V-52653 or Root_GN7V-52861 or Root_GN7V-54500 or Root_GN7V-55259 or Root_GN7V-55782 or Root_GN7V-56148 or Root_GN7V-56190 or Root_GN7V-56434 or Root_GN7V-58080 or Root_GN7V-59401 or Root_GN7V-59535 or Root_GN7V-60217 or Root_GN7V-60448 or Root_GN7V-60665 or Root_GN7V-61407 or Root_GN7V-63272 or Root_GN7V-64459

1094. Root_R_ASPARTATE--TRNA-LIGASE-RXN_c
   Root_ASP-tRNAs + Root_ATP + Root_L-ASPARTATE + Root_PROTON -> Root_AMP + Root_Charged-ASP-tRNAs + Root_PPI  (cytosol)
   Genes: Root_GN7V-41292 or Root_GN7V-41484 or Root_GN7V-45004 or Root_GN7V-53358

1095. Root_R_FADSYN-RXN_c
   Root_ATP + Root_FMN + Root_PROTON -> Root_FAD + Root_PPI  (cytosol)
   Genes: Root_GN7V-49475 or Root_GN7V-59117 or Root_GN7V-61020 or Root_GN7V-62896

1096. Root_R_GLUTDECARBOX-RXN_c
   Root_GLT + Root_PROTON -> Root_4-AMINO-BUTYRATE + Root_CARBON-DIOXIDE  (cytosol)
   Genes: Root_GN7V-47392 or Root_GN7V-49994 or Root_GN7V-51444 or Root_GN7V-55649 or Root_GN7V-57198 or Root_GN7V-57590 or Root_GN7V-59891 or Root_GN7V-60531 or Root_GN7V-62013 or Root_GN7V-63409

1097. Root_R_GLYCINE--TRNA-LIGASE-RXN_c
   Root_ATP + Root_GLY-tRNAs + Root_GLY + Root_PROTON -> Root_AMP + Root_Charged-GLY-tRNAs + Root_PPI  (cytosol)
   Genes: Root_GN7V-50397 or Root_GN7V-50708 or Root_GN7V-51187 or Root_GN7V-58389 or Root_GN7V-62933

1098. Root_R_HISTIDINE--TRNA-LIGASE-RXN_c
   Root_ATP + Root_HIS-tRNAs + Root_HIS + Root_PROTON -> Root_AMP + Root_Charged-HIS-tRNAs + Root_PPI  (cytosol)
   Genes: Root_GN7V-66765 or Root_GN7V-43783 or Root_GN7V-44759 or Root_GN7V-53710 or Root_GN7V-60252

1099. Root_R_ISOLEUCINE--TRNA-LIGASE-RXN_c
   Root_ATP + Root_ILE-tRNAs + Root_ILE + Root_PROTON -> Root_AMP + Root_Charged-ILE-tRNAs + Root_PPI  (cytosol)
   Genes: Root_GN7V-48913 or Root_GN7V-49916 or Root_GN7V-58753

1100. Root_R_LEUCINE--TRNA-LIGASE-RXN_c
   Root_ATP + Root_LEU-tRNAs + Root_LEU + Root_PROTON -> Root_AMP + Root_Charged-LEU-tRNAs + Root_PPI  (cytosol)
   Genes: Root_GN7V-41877 or Root_GN7V-42788 or Root_GN7V-50485 or Root_GN7V-62679

1101. Root_R_LYSINE--TRNA-LIGASE-RXN_c
   Root_ATP + Root_LYS-tRNAs + Root_LYS + Root_PROTON -> Root_AMP + Root_Charged-LYS-tRNAs + Root_PPI  (cytosol)
   Genes: Root_GN7V-65711 or Root_GN7V-42798 or Root_GN7V-48695 or Root_GN7V-49581 or Root_GN7V-52649 or Root_GN7V-54343 or Root_GN7V-57604

1102. Root_R_METHIONINE--TRNA-LIGASE-RXN_c
   Root_ATP + Root_MET-tRNAs + Root_MET + Root_PROTON -> Root_AMP + Root_Charged-MET-tRNAs + Root_PPI  (cytosol)
   Genes: Root_GN7V-44635 or Root_GN7V-55823 or Root_GN7V-43044 or Root_GN7V-55328 or Root_GN7V-57675 or Root_GN7V-61768 or Root_GN7V-63746

1103. Root_R_Mg_tx
   Root_Pumped-PROTON <-> Root_MG+2 + Root_PROTON  (cytosol)

1104. TRS_MG+2
   Root_MG+2 -> Leave_MG+2  (cytosol)

1105. Root_R_ORNDECARBOX-RXN_c
   Root_L-ORNITHINE + Root_PROTON -> Root_CARBON-DIOXIDE + Root_PUTRESCINE  (cytosol)
   Genes: Root_GN7V-54723 or Root_GN7V-64072

1106. Root_R_SPERMIDINESYN-RXN_c
   Root_PUTRESCINE + Root_S-ADENOSYLMETHIONINAMINE -> Root_5-METHYLTHIOADENOSINE + Root_PROTON + Root_SPERMIDINE  (cytosol)
   Genes: Root_GN7V-65308 or Root_GN7V-65683 or Root_GN7V-41413 or Root_GN7V-42307 or Root_GN7V-42559 or Root_GN7V-44195 or Root_GN7V-48090 or Root_GN7V-48134 or Root_GN7V-49302 or Root_GN7V-51363 or Root_GN7V-52730 or Root_GN7V-53492 or Root_GN7V-56283 or Root_GN7V-57492 or Root_GN7V-58551 or Root_GN7V-62656

1107. Root_R_METHYLTHIOADENOSINE-NUCLEOSIDASE-RXN_c
   Root_5-METHYLTHIOADENOSINE + Root_WATER -> Root_ADENINE + Root_CPD-560  (cytosol)
   Genes: Root_GN7V-64960 or Root_GN7V-67102 or Root_GN7V-67172 or Root_GN7V-67238 or Root_GN7V-53658 or Root_GN7V-59527 or Root_GN7V-60132 or Root_GN7V-60220

1108. Root_R_ADENPRIBOSYLTRAN-RXN_c
   Root_ADENINE + Root_PRPP -> Root_AMP + Root_PPI  (cytosol)
   Genes: Root_GN7V-58410 or Root_GN7V-58369 or Root_GN7V-57701 or Root_GN7V-63208 or Root_GN7V-44091 or Root_GN7V-61966 or Root_GN7V-46845 or Root_GN7V-60599 or Root_GN7V-59032 or Root_GN7V-59403 or Root_GN7V-41294 or Root_GN7V-65785 or Root_GN7V-65867 or Root_GN7V-67018

1109. Root_R_5-METHYLTHIORIBOSE-KINASE-RXN_c
   Root_ATP + Root_CPD-560 -> Root_ADP + Root_CPD-444 + Root_PROTON  (cytosol)
   Genes: Root_GN7V-45356 or Root_GN7V-53703 or Root_GN7V-55632

1110. Root_R_5.3.1.23-RXN_c
   Root_CPD-444 -> Root_CPD-1063  (cytosol)
   Genes: Root_GN7V-53707 or Root_GN7V-54491

1111. Root_R_R145-RXN_c
   Root_CPD-1063 -> Root_CPD-8999 + Root_WATER  (cytosol)
   Genes: Root_GN7V-63574 or Root_GN7V-47253 or Root_GN7V-59159 or Root_GN7V-65325 or Root_GN7V-67186

1112. Root_R_ACONITATEDEHYDR-RXN_c
   Root_CIT <-> Root_CIS-ACONITATE + Root_WATER  (cytosol)
   Genes: Root_GN7V-65505 or Root_GN7V-65581 or Root_GN7V-66543 or Root_GN7V-66916 or Root_GN7V-42623 or Root_GN7V-46281 or Root_GN7V-52038 or Root_GN7V-54208 or Root_GN7V-55513 or Root_GN7V-56050 or Root_GN7V-56776 or Root_GN7V-58050 or Root_GN7V-58920 or Root_GN7V-60027

1113. Root_R_ACONITATEHYDR-RXN_c
   Root_CIS-ACONITATE + Root_WATER -> Root_THREO-DS-ISO-CITRATE  (cytosol)
   Genes: Root_GN7V-52038 or Root_GN7V-58050 or Root_GN7V-56776 or Root_GN7V-60027 or Root_GN7V-42623 or Root_GN7V-55513 or Root_GN7V-65505 or Root_GN7V-65581 or Root_GN7V-66543 or Root_GN7V-66916 or Root_GN7V-46281 or Root_GN7V-54208 or Root_GN7V-56050 or Root_GN7V-58920

1114. Root_R_RXN-9951_c
   Root_NADP + Root_THREO-DS-ISO-CITRATE -> Root_NADPH + Root_OXALO-SUCCINATE + Root_PROTON  (cytosol)
   Genes: Root_GN7V-41191 or Root_GN7V-41964 or Root_GN7V-49349 or Root_GN7V-50896 or Root_GN7V-54368 or Root_GN7V-59138

1115. Root_R_PYRROLINECARBREDUCT-RXN-NADP_c
   Root_L-DELTA1-PYRROLINE_5-CARBOXYLATE + Root_NADPH + 2 Root_PROTON -> Root_NADP + Root_PRO  (cytosol)
   Genes: Root_GN7V-47126 or Root_GN7V-56268

1116. Root_R_PROLINE--TRNA-LIGASE-RXN_c
   Root_ATP + Root_PRO-tRNAs + Root_PROTON + Root_PRO -> Root_AMP + Root_Charged-PRO-tRNAs + Root_PPI  (cytosol)
   Genes: Root_GN7V-65681 or Root_GN7V-66667 or Root_GN7V-66917 or Root_GN7V-40866 or Root_GN7V-42689 or Root_GN7V-48222 or Root_GN7V-48878 or Root_GN7V-62121

1117. TRN_PRO
   Root_PRO -> Nodule_MNXM114  (cytosol)

1118. Root_R_RIBOFLAVINSYNREDUC-RXN_c
   Root_CPD-602 + Root_NADPH + Root_PROTON -> Root_CPD-1086 + Root_NADP  (cytosol)
   Genes: Root_GN7V-58097 or Root_GN7V-55881

1119. Root_R_RIBOPHOSPHAT-RXN_c
   Root_CPD-1086 + Root_WATER -> Root_AMINO-RIBOSYLAMINO-1H-3H-PYR-DIONE + Root_Pi  (cytosol)

1120. Root_R_LUMAZINESYN-RXN_c
   Root_AMINO-RIBOSYLAMINO-1H-3H-PYR-DIONE + Root_DIHYDROXY-BUTANONE-P -> Root_DIMETHYL-D-RIBITYL-LUMAZINE + Root_PROTON + Root_Pi + 2 Root_WATER  (cytosol)
   Genes: Root_GN7V-53471

1121. Root_R_RIBOFLAVIN-SYN-RXN_c
   2 Root_DIMETHYL-D-RIBITYL-LUMAZINE + Root_PROTON -> Root_AMINO-RIBOSYLAMINO-1H-3H-PYR-DIONE + Root_RIBOFLAVIN  (cytosol)
   Genes: Root_GN7V-47520

1122. Root_R_RIBOFLAVINKIN-RXN_c
   Root_ATP + Root_RIBOFLAVIN -> Root_ADP + Root_FMN + Root_PROTON  (cytosol)
   Genes: Root_GN7V-66200 or Root_GN7V-43474 or Root_GN7V-48160 or Root_GN7V-49717 or Root_GN7V-52331

1123. Root_R_P-PANTOCYSDECARB-RXN_c
   Root_PROTON + Root_R-4-PHOSPHOPANTOTHENOYL-L-CYSTEINE -> Root_CARBON-DIOXIDE + Root_PANTETHEINE-P  (cytosol)
   Genes: Root_GN7V-49661 or Root_GN7V-49902 or Root_GN7V-51495 or Root_GN7V-52287 or Root_GN7V-53775 or Root_GN7V-54281 or Root_GN7V-57339 or Root_GN7V-58019 or Root_GN7V-63122

1124. Root_R_PANTEPADENYLYLTRAN-RXN_c
   Root_ATP + Root_PANTETHEINE-P + Root_PROTON -> Root_DEPHOSPHO-COA + Root_PPI  (cytosol)
   Genes: Root_GN7V-40612 or Root_GN7V-48889

1125. Root_R_DEPHOSPHOCOAKIN-RXN_c
   Root_ATP + Root_DEPHOSPHO-COA -> Root_ADP + Root_CO-A + Root_PROTON  (cytosol)
   Genes: Root_GN7V-64202 or Root_GN7V-46465 or Root_GN7V-59842

1126. Root_R_RXN-12359_c
   Root_ATP + Root_CO-A + Root_MALONATE -> Root_AMP + Root_MALONYL-COA + Root_PPI  (cytosol)

1127. Root_R_RXN-4703_c
   Root_CPD-4563 + Root_MALONYL-COA -> Root_CO-A + Root_CPD-4564  (cytosol)
   Genes: Root_GN7V-64511 or Root_GN7V-52132 or Root_GN7V-45443 or Root_GN7V-57374 or Root_GN7V-50962 or Root_GN7V-50766 or Root_GN7V-62573 or Root_GN7V-56563 or Root_GN7V-50484 or Root_GN7V-55367 or Root_GN7V-42965 or Root_GN7V-41986 or Root_GN7V-60524 or Root_GN7V-59261

1128. Root_R_RXN-2621_c
   Root_CAFFEOYLSHIKIMATE + Root_CO-A -> Root_CAFFEOYL-COA + Root_SHIKIMATE  (cytosol)
   Genes: Root_GN7V-50252 or Root_GN7V-49506 or Root_GN7V-42143 or Root_GN7V-65689 or Root_GN7V-67106

1129. Root_R_RXN-9623_c
   Root_ATP + Root_CO-A + Root_PALMITATE -> Root_AMP + Root_PALMITYL-COA + Root_PPI  (cytosol)
   Genes: Root_GN7V-51331 or Root_GN7V-48028 or Root_GN7V-52688 or Root_GN7V-58343 or Root_GN7V-57995 or Root_GN7V-45792 or Root_GN7V-61015 or Root_GN7V-61007 or Root_GN7V-63308 or Root_GN7V-45248 or Root_GN7V-40555 or Root_GN7V-62471 or Root_GN7V-57004 or Root_GN7V-61622 or Root_GN7V-43315 or Root_GN7V-61192 or Root_GN7V-48963 or Root_GN7V-54956 or Root_GN7V-60843 or Root_GN7V-47917 or Root_GN7V-46633 or Root_GN7V-44901 or Root_GN7V-61534 or Root_GN7V-64806

1130. Root_R_PALMITOYL-COA-HYDROLASE-RXN_c
   Root_PALMITYL-COA + Root_WATER -> Root_CO-A + Root_PALMITATE + Root_PROTON  (cytosol)
   Genes: Root_GN7V-48260 or Root_GN7V-41313 or Root_GN7V-57436 or Root_GN7V-50073 or Root_GN7V-42376 or Root_GN7V-43006 or Root_GN7V-57552 or Root_GN7V-52860 or Root_GN7V-49212 or Root_GN7V-41437 or Root_GN7V-64961 or Root_GN7V-65754 or Root_GN7V-66073 or Root_GN7V-67245

1131. Root_R_RXN-9673_c
   Root_ATP + Root_CO-A + Root_LINOLEIC_ACID -> Root_AMP + Root_CPD-18 + Root_PPI  (cytosol)
   Genes: Root_GN7V-51331 or Root_GN7V-48028 or Root_GN7V-52688 or Root_GN7V-58343 or Root_GN7V-57995 or Root_GN7V-45792 or Root_GN7V-61015 or Root_GN7V-61007 or Root_GN7V-63308 or Root_GN7V-45248 or Root_GN7V-40555 or Root_GN7V-62471 or Root_GN7V-57004 or Root_GN7V-61622 or Root_GN7V-43315 or Root_GN7V-61192 or Root_GN7V-48963 or Root_GN7V-54956 or Root_GN7V-54676 or Root_GN7V-60843 or Root_GN7V-47917 or Root_GN7V-52733 or Root_GN7V-46633 or Root_GN7V-44901 or Root_GN7V-61534 or Root_GN7V-40702 or Root_GN7V-64806

1132. Root_R_LINOLEOYL-RXN_c
   Root_CPD-18 + Root_WATER -> Root_CO-A + Root_LINOLEIC_ACID + Root_PROTON  (cytosol)
   Genes: Root_GN7V-55786 or Root_GN7V-44109

1133. Root_R_PHENYLALANINE--TRNA-LIGASE-RXN_c
   Root_ATP + Root_PHE-tRNAs + Root_PHE + Root_PROTON -> Root_AMP + Root_Charged-PHE-tRNAs + Root_PPI  (cytosol)
   Genes: Root_GN7V-44048 or Root_GN7V-49842 or Root_GN7V-52330 or Root_GN7V-53020 or Root_GN7V-53098 or Root_GN7V-53805 or Root_GN7V-60526 or Root_GN7V-61170 or Root_GN7V-63865

1134. Root_R_Pi_tx
   3 Root_Pumped-PROTON <-> 3 Root_PROTON + Root_Pi  (cytosol)

1135. Root_R_RIBOFLAVINSYNDEAM-RXN_c
   Root_DIAMINO-OH-PHOSPHORIBOSYLAMINO-PYR + Root_PROTON + Root_WATER -> Root_AMMONIUM + Root_CPD-602  (cytosol)
   Genes: Root_GN7V-53103 or Root_GN7V-55057

1136. Root_R_RXN-10745-NADP_c
   Root_NADPH + Root_OXYGEN-MOLECULE + Root_PROTON -> Root_HYDROGEN-PEROXIDE + Root_NADP  (cytosol)
   Genes: Root_GN7V-65412 or Root_GN7V-40491 or Root_GN7V-41966 or Root_GN7V-45885 or Root_GN7V-48192 or Root_GN7V-49317 or Root_GN7V-50188 or Root_GN7V-50569 or Root_GN7V-50851 or Root_GN7V-51779 or Root_GN7V-52398 or Root_GN7V-54261 or Root_GN7V-56857 or Root_GN7V-57414 or Root_GN7V-60306 or Root_GN7V-60887 or Root_GN7V-62266 or Root_GN7V-62557

1137. Root_R_RXN-1101_c
   Root_NADPH + Root_P-COUMAROYL-COA + Root_PROTON -> Root_CO-A + Root_COUMARALDEHYDE + Root_NADP  (cytosol)

1138. Root_R_RXN-1102_c
   Root_COUMARALDEHYDE + Root_NADPH + Root_PROTON -> Root_COUMARYL-ALCOHOL + Root_NADP  (cytosol)

1139. Root_R_RXN-1103_c
   Root_COUMARATE + Root_NADPH + Root_OXYGEN-MOLECULE + Root_PROTON -> Root_CPD-676 + Root_NADP + Root_WATER  (cytosol)

1140. Root_R_RXN-1104_c
   Root_CPD-676 + Root_S-ADENOSYLMETHIONINE -> Root_ADENOSYL-HOMO-CYS + Root_FERULIC-ACID + Root_PROTON  (cytosol)
   Genes: Root_GN7V-52298 or Root_GN7V-57677 or Root_GN7V-51392 or Root_GN7V-49472 or Root_GN7V-59056 or Root_GN7V-61268 or Root_GN7V-49149 or Root_GN7V-52711 or Root_GN7V-47516 or Root_GN7V-62489 or Root_GN7V-63765 or Root_GN7V-61761 or Root_GN7V-49716 or Root_GN7V-60969 or Root_GN7V-56670

1141. Root_R_RXN-1125_c
   Root_NADPH + Root_PROTON + Root_SINAPALDEHYDE -> Root_NADP + Root_SINAPYL-ALCOHOL  (cytosol)

1142. Root_R_RXN-1142_c
   Root_CONIFERYL-ALDEHYDE + Root_NADPH + Root_OXYGEN-MOLECULE + Root_PROTON -> Root_5-HYDROXY-CONIFERALDEHYDE + Root_NADP + Root_WATER  (cytosol)
   Genes: Root_GN7V-58822 or Root_GN7V-50977 or Root_GN7V-59826 or Root_GN7V-62059 or Root_GN7V-51657 or Root_GN7V-62403 or Root_GN7V-55351 or Root_GN7V-53872 or Root_GN7V-49962 or Root_GN7V-50513

1143. Root_R_RXN-1143_c
   Root_5-HYDROXY-CONIFERALDEHYDE + Root_S-ADENOSYLMETHIONINE -> Root_ADENOSYL-HOMO-CYS + Root_PROTON + Root_SINAPALDEHYDE  (cytosol)

1144. Root_R_RXN-11654_c
   Root_CONIFERYL-ALDEHYDE + Root_NADPH + Root_PROTON -> Root_CONIFERYL-ALCOHOL + Root_NADP  (cytosol)
   Genes: Root_GN7V-46431 or Root_GN7V-62970 or Root_GN7V-55687 or Root_GN7V-54735 or Root_GN7V-54384 or Root_GN7V-41932

1145. Root_R_RXN-15123_c
   Root_CPD-16013 + Root_PROTON + Root_WATER -> Root_2-OXOBUTANOATE + Root_AMMONIUM  (cytosol)

1146. Root_R_RXN-15127_c
   Root_CPD-16015 + Root_PROTON + Root_WATER -> Root_AMMONIUM + Root_PYRUVATE  (cytosol)
   Genes: Root_GN7V-64685 or Root_GN7V-65708 or Root_GN7V-65952 or Root_GN7V-66224

1147. Root_R_RXN-2581_c
   Root_CPD-412 + Root_NADPH + Root_OXYGEN-MOLECULE + Root_PROTON -> Root_CAFFEOYLSHIKIMATE + Root_NADP + Root_WATER  (cytosol)

1148. Root_R_ADENOSINETRIPHOSPHATASE-RXN_c
   Root_ATP + Root_WATER -> Root_ADP + Root_PROTON + Root_Pi  (cytosol)
   Genes: Root_GN7V-45860 or Root_GN7V-61299 or Root_GN7V-61016 or Root_GN7V-63180 or Root_GN7V-52429 or Root_GN7V-46257 or Root_GN7V-52329 or Root_GN7V-58342 or Root_GN7V-52261 or Root_GN7V-42350 or Root_GN7V-45486 or Root_GN7V-51358 or Root_GN7V-56381 or Root_GN7V-57134 or Root_GN7V-62373 or Root_GN7V-49600 or Root_GN7V-43097 or Root_GN7V-42922 or Root_GN7V-48795 or Root_GN7V-60264 or Root_GN7V-41991 or Root_GN7V-47803 or Root_GN7V-41442 or Root_GN7V-41549 or Root_GN7V-41083 or Root_GN7V-53186 or Root_GN7V-53711 or Root_GN7V-64616 or Root_GN7V-64672 or Root_GN7V-64808 or Root_GN7V-65162 or Root_GN7V-65203 or Root_GN7V-65364 or Root_GN7V-65432 or Root_GN7V-65498 or Root_GN7V-65579 or Root_GN7V-65852 or Root_GN7V-66317 or Root_GN7V-66394 or Root_GN7V-66500 or Root_GN7V-66549 or Root_GN7V-66731 or Root_GN7V-66785 or Root_GN7V-66837 or Root_GN7V-66942 or Root_GN7V-66952 or Root_GN7V-66965 or Root_GN7V-67129 or Root_GN7V-67203 or Root_GN7V-67288 or Root_GN7V-46515

1149. Root_R_RXN-3541_c
   4 Root_ASCORBATE + Root_OXYGEN-MOLECULE + 4 Root_PROTON -> 4 Root_CPD-318 + 2 Root_WATER  (cytosol)
   Genes: Root_GN7V-57447 or Root_GN7V-64865 or Root_GN7V-65132 or Root_GN7V-65763 or Root_GN7V-67081 or Root_GN7V-41165 or Root_GN7V-43327 or Root_GN7V-44413 or Root_GN7V-44943 or Root_GN7V-46078 or Root_GN7V-46284 or Root_GN7V-46719 or Root_GN7V-46888 or Root_GN7V-47961 or Root_GN7V-48323 or Root_GN7V-50015 or Root_GN7V-50126 or Root_GN7V-50339 or Root_GN7V-50827 or Root_GN7V-51494 or Root_GN7V-54886 or Root_GN7V-56941 or Root_GN7V-57451 or Root_GN7V-58255 or Root_GN7V-58366 or Root_GN7V-58802 or Root_GN7V-59112 or Root_GN7V-59662 or Root_GN7V-60330 or Root_GN7V-61726 or Root_GN7V-62304

1150. Root_R_ALLANTOINASE-RXN_c
   Root_S-ALLANTOIN + Root_WATER -> Root_ALLANTOATE + Root_PROTON  (cytosol)
   Genes: Root_GN7V-40679 or Root_GN7V-50323 or Root_GN7V-51072 or Root_GN7V-52599

1151. Root_R_RXN-5481_c
   Root_CPD-663 + Root_NADPH + Root_PROTON -> Root_NADP + Root_UDP-L-RHAMNOSE  (cytosol)
   Genes: Root_GN7V-50085 or Root_GN7V-49040 or Root_GN7V-63844

1152. Root_R_RXN-8642_c
   Root_OXALO-SUCCINATE + Root_PROTON -> Root_2-KETOGLUTARATE + Root_CARBON-DIOXIDE  (cytosol)
   Genes: Root_GN7V-41191 or Root_GN7V-41964 or Root_GN7V-49349 or Root_GN7V-50896 or Root_GN7V-54368 or Root_GN7V-59138

1153. Root_R_RXN0-1483_c
   4 Root_IRON(II) + Root_OXYGEN-MOLECULE + 4 Root_PROTON -> 4 Root_IRON(III) + 2 Root_WATER  (cytosol)
   Genes: Root_GN7V-41591 or Root_GN7V-43350 or Root_GN7V-43379 or Root_GN7V-45771 or Root_GN7V-49568 or Root_GN7V-51568 or Root_GN7V-53833 or Root_GN7V-54857 or Root_GN7V-55031 or Root_GN7V-55789 or Root_GN7V-56301 or Root_GN7V-59599 or Root_GN7V-63976 or Root_GN7V-64348

1154. Root_R_APYRASE-RXN_c
   Root_ATP + 2 Root_WATER -> Root_AMP + 2 Root_PROTON + 2 Root_Pi  (cytosol)
   Genes: Root_GN7V-45860 or Root_GN7V-61299 or Root_GN7V-61016 or Root_GN7V-63180 or Root_GN7V-52817 or Root_GN7V-43746 or Root_GN7V-52917

1155. Root_R_RXN0-5330-(NADP)_c
   Root_NADPH + Root_PROTON + Root_Ubiquinones -> Root_NADP + Root_Ubiquinols  (cytosol)
   Genes: Root_GN7V-58428 or Root_GN7V-45650 or Root_GN7V-63423 or Root_GN7V-44520 or Root_GN7V-62194 or Root_GN7V-62049 or Root_GN7V-43963 or Root_GN7V-43845 or Root_GN7V-55833 or Root_GN7V-61933 or Root_GN7V-42805 or Root_GN7V-41653 or Root_GN7V-47605 or Root_GN7V-53288 or Root_GN7V-64914 or Root_GN7V-64985 or Root_GN7V-65231 or Root_GN7V-65255 or Root_GN7V-65277 or Root_GN7V-65322 or Root_GN7V-65435 or Root_GN7V-65471 or Root_GN7V-66053 or Root_GN7V-66880

1156. Root_R_SAMDECARB-RXN_c
   Root_PROTON + Root_S-ADENOSYLMETHIONINE -> Root_CARBON-DIOXIDE + Root_S-ADENOSYLMETHIONINAMINE  (cytosol)
   Genes: Root_GN7V-40680 or Root_GN7V-43102 or Root_GN7V-54396 or Root_GN7V-55877 or Root_GN7V-56029 or Root_GN7V-57214 or Root_GN7V-57909 or Root_GN7V-61051 or Root_GN7V-63098

1157. Root_R_SERINE--TRNA-LIGASE-RXN_c
   Root_ATP + Root_PROTON + Root_SER-tRNAs + Root_SER -> Root_AMP + Root_Charged-SER-tRNAs + Root_PPI  (cytosol)
   Genes: Root_GN7V-56926 or Root_GN7V-44638 or Root_GN7V-43547 or Root_GN7V-42738

1158. Root_R_SO4_tx
   3 Root_Pumped-PROTON <-> 3 Root_PROTON + Root_SULFATE  (cytosol)

1159. Root_R_SULFATE-ADENYLYLTRANS-RXN_c
   Root_ATP + Root_PROTON + Root_SULFATE -> Root_APS + Root_PPI  (cytosol)
   Genes: Root_GN7V-45513 or Root_GN7V-49196 or Root_GN7V-48687 or Root_GN7V-45934

1160. Root_R_THIOREDOXIN-REDUCT-NADPH-RXN_c
   Root_NADPH + Root_Ox-Thioredoxin + Root_PROTON -> Root_NADP + Root_Red-Thioredoxin  (cytosol)
   Genes: Root_GN7V-64635 or Root_GN7V-64636 or Root_GN7V-64666 or Root_GN7V-64676 or Root_GN7V-64686 or Root_GN7V-64719 or Root_GN7V-64796 or Root_GN7V-64841 or Root_GN7V-64945 or Root_GN7V-64950 or Root_GN7V-64988 or Root_GN7V-65030 or Root_GN7V-65094 or Root_GN7V-65101 or Root_GN7V-65148 or Root_GN7V-65172 or Root_GN7V-65214 or Root_GN7V-65273 or Root_GN7V-65547 or Root_GN7V-65633 or Root_GN7V-65636 or Root_GN7V-65643 or Root_GN7V-65802 or Root_GN7V-65932 or Root_GN7V-66185 or Root_GN7V-66237 or Root_GN7V-66247 or Root_GN7V-66304 or Root_GN7V-66342 or Root_GN7V-66343 or Root_GN7V-66425 or Root_GN7V-66467 or Root_GN7V-66568 or Root_GN7V-66581 or Root_GN7V-66756 or Root_GN7V-66969 or Root_GN7V-66972 or Root_GN7V-66975 or Root_GN7V-66977 or Root_GN7V-66980 or Root_GN7V-67137 or Root_GN7V-67183 or Root_GN7V-67243 or Root_GN7V-67259 or Root_GN7V-67285 or Root_GN7V-49442 or Root_GN7V-55616 or Root_GN7V-58351 or Root_GN7V-63644 or Root_GN7V-64289

1161. Root_R_CDPREDUCT-RXN_c
   Root_CDP + Root_Red-Thioredoxin -> Root_DCDP + Root_Ox-Thioredoxin + Root_WATER  (cytosol)

1162. Root_R_DIHYDRONEOPTERIN-MONO-P-DEPHOS-RXN_c
   Root_DIHYDRONEOPTERIN-P + Root_WATER -> Root_DIHYDRO-NEO-PTERIN + Root_Pi  (cytosol)

1163. Root_R_H2NEOPTERINALDOL-RXN_c
   Root_DIHYDRO-NEO-PTERIN -> Root_AMINO-OH-HYDROXYMETHYL-DIHYDROPTERIDINE + Root_GLYCOLALDEHYDE  (cytosol)
   Genes: Root_GN7V-57113 or Root_GN7V-54689 or Root_GN7V-54421 or Root_GN7V-53607

1164. Root_R_GLYCOLALD-DEHYDROG-RXN_c
   Root_GLYCOLALDEHYDE + Root_NAD + Root_WATER -> Root_GLYCOLLATE + Root_NADH + 2 Root_PROTON  (cytosol)

1165. Root_R_THREONINE--TRNA-LIGASE-RXN_c
   Root_ATP + Root_PROTON + Root_THR-tRNAs + Root_THR -> Root_AMP + Root_Charged-THR-tRNAs + Root_PPI  (cytosol)
   Genes: Root_GN7V-64580 or Root_GN7V-45962 or Root_GN7V-54521 or Root_GN7V-55657 or Root_GN7V-63665

1166. Root_R_TRANS-CINNAMATE-4-MONOOXYGENASE-RXN_c
   Root_CPD-674 + Root_NADPH + Root_OXYGEN-MOLECULE + Root_PROTON -> Root_COUMARATE + Root_NADP + Root_WATER  (cytosol)
   Genes: Root_GN7V-61551 or Root_GN7V-46708 or Root_GN7V-58916 or Root_GN7V-59177

1167. Root_R_DUTP-PYROP-RXN_c
   Root_DUTP + Root_WATER -> Root_DUMP + Root_PPI + Root_PROTON  (cytosol)
   Genes: Root_GN7V-45724 or Root_GN7V-64092

1168. Root_R_TRYPTOPHAN--TRNA-LIGASE-RXN_c
   Root_ATP + Root_PROTON + Root_TRP-tRNAs + Root_TRP -> Root_AMP + Root_Charged-TRP-tRNAs + Root_PPI  (cytosol)
   Genes: Root_GN7V-42404 or Root_GN7V-49182 or Root_GN7V-56499 or Root_GN7V-58448

1169. Root_R_UDP-GLUCURONATE-DECARBOXYLASE-RXN_c
   Root_PROTON + Root_UDP-GLUCURONATE -> Root_CARBON-DIOXIDE + Root_UDP-D-XYLOSE  (cytosol)
   Genes: Root_GN7V-40664 or Root_GN7V-44636 or Root_GN7V-45271 or Root_GN7V-45376 or Root_GN7V-46065 or Root_GN7V-46578 or Root_GN7V-48249 or Root_GN7V-49980 or Root_GN7V-50932 or Root_GN7V-51211 or Root_GN7V-51216 or Root_GN7V-51441 or Root_GN7V-54157 or Root_GN7V-56714 or Root_GN7V-57525 or Root_GN7V-57905 or Root_GN7V-60780 or Root_GN7V-61490 or Root_GN7V-62779 or Root_GN7V-63285 or Root_GN7V-63500 or Root_GN7V-64043

1170. Root_R_UDP-ARABINOSE-4-EPIMERASE-RXN_c
   Root_CPD-12513 <-> Root_UDP-D-XYLOSE  (cytosol)
   Genes: Root_GN7V-51861 or Root_GN7V-44486 or Root_GN7V-48770 or Root_GN7V-63619 or Root_GN7V-53848 or Root_GN7V-48594 or Root_GN7V-64964

1171. Root_R_UREASE-RXN_c
   2 Root_PROTON + Root_UREA + Root_WATER -> 2 Root_AMMONIUM + Root_CARBON-DIOXIDE  (cytosol)
   Genes: Root_GN7V-47082 or Root_GN7V-56355 or Root_GN7V-60414

1172. Root_R_VALINE--TRNA-LIGASE-RXN_c
   Root_ATP + Root_PROTON + Root_VAL-tRNAs + Root_VAL -> Root_AMP + Root_Charged-VAL-tRNAs + Root_PPI  (cytosol)
   Genes: Root_GN7V-65895 or Root_GN7V-52063 or Root_GN7V-53764 or Root_GN7V-54596 or Root_GN7V-59146 or Root_GN7V-61830

1173. TRN_PROTON
   Root_PROTON -> Nodule_MNXM1  (cytosol)

1174. Root_R_FESGSHTHIO-RXN_c
   Root_CPD-11281 + Root_OXYGEN-MOLECULE + Root_WATER -> Root_GLUTATHIONE + 2 Root_PROTON + Root_SO3  (cytosol)
   Genes: Root_GN7V-55258 or Root_GN7V-50524

1175. Root_R_GLUCOSE-6-PHOSPHATASE-RXN_c
   Root_GLC-6-P + Root_WATER -> Root_GLC + Root_Pi  (cytosol)
   Genes: Root_GN7V-42958

1176. Root_R_GLUCOKIN-RXN_c
   Root_ATP + Root_GLC -> Root_ADP + Root_GLC-6-P + Root_PROTON  (cytosol)
   Genes: Root_GN7V-64116 or Root_GN7V-49301

1177. Root_R_GLUCOSE-6-PHOSPHATE-1-EPIMERASE-RXN_c
   Root_ALPHA-GLC-6-P <-> Root_GLC-6-P  (cytosol)
   Genes: Root_GN7V-64688 or Root_GN7V-64791 or Root_GN7V-65614 or Root_GN7V-42137 or Root_GN7V-42636 or Root_GN7V-43451 or Root_GN7V-43818 or Root_GN7V-48477 or Root_GN7V-51142 or Root_GN7V-53247 or Root_GN7V-54964 or Root_GN7V-55315 or Root_GN7V-56609 or Root_GN7V-57634 or Root_GN7V-62995

1178. Root_R_PGLUCISOM-RXN_c
   Root_GLC-6-P <-> Root_FRUCTOSE-6P  (cytosol)
   Genes: Root_GN7V-56508 or Root_GN7V-49500 or Root_GN7V-43227 or Root_GN7V-59974 or Root_GN7V-47550

1179. Root_R_6PFRUCTPHOS-RXN_c
   Root_ATP + Root_FRUCTOSE-6P -> Root_ADP + Root_FRUCTOSE-16-DIPHOSPHATE + Root_PROTON  (cytosol)
   Genes: Root_GN7V-65207 or Root_GN7V-65792 or Root_GN7V-66059 or Root_GN7V-66538 or Root_GN7V-66593 or Root_GN7V-66703 or Root_GN7V-42242 or Root_GN7V-44356 or Root_GN7V-45920 or Root_GN7V-46025 or Root_GN7V-46497 or Root_GN7V-46717 or Root_GN7V-47824 or Root_GN7V-48632 or Root_GN7V-50393 or Root_GN7V-52061 or Root_GN7V-52451 or Root_GN7V-52576 or Root_GN7V-52637 or Root_GN7V-55844 or Root_GN7V-56956 or Root_GN7V-58595 or Root_GN7V-62507

1180. Root_R_MANNPISOM-RXN_c
   Root_MANNOSE-6P <-> Root_FRUCTOSE-6P  (cytosol)
   Genes: Root_GN7V-44271 or Root_GN7V-50314 or Root_GN7V-50721 or Root_GN7V-62188

1181. Root_R_PHOSPHOGLUCMUT-RXN_c
   Root_GLC-1-P <-> Root_GLC-6-P  (cytosol)
   Genes: Root_GN7V-50206 or Root_GN7V-55679

1182. Root_R_RXN4FS-8_c
   Root_CPD-7078 + Root_Pi -> Root_CPD4FS-5 + Root_GDP + Root_PROTON  (cytosol)

1183. Root_R_RXN4FS-9_c
   Root_CPD4FS-5 + Root_WATER -> Root_L-gulopyranose + Root_Pi  (cytosol)

1184. Root_R_RXN4FS-10_c
   Root_L-gulopyranose + Root_NAD -> Root_L-GULONO-1-4-LACTONE + Root_NADH + Root_PROTON  (cytosol)

1185. Root_R_L-GULONOLACTONE-OXIDASE-RXN_c
   Root_L-GULONO-1-4-LACTONE + Root_OXYGEN-MOLECULE -> Root_CPD-329 + Root_HYDROGEN-PEROXIDE  (cytosol)
   Genes: Root_GN7V-64704 or Root_GN7V-64722 or Root_GN7V-64773 or Root_GN7V-66143 or Root_GN7V-66189 or Root_GN7V-66587 or Root_GN7V-66691 or Root_GN7V-55559

1186. Root_R_RXN-8784_c
   Root_CPD-329 -> Root_ASCORBATE + Root_PROTON  (cytosol)

1187. Root_R_RXN-13689_c
   Root_L-GULONO-1-4-LACTONE + Root_OXYGEN-MOLECULE -> Root_ASCORBATE + Root_HYDROGEN-PEROXIDE + Root_PROTON  (cytosol)
   Genes: Root_GN7V-64704 or Root_GN7V-64722 or Root_GN7V-64773 or Root_GN7V-66143 or Root_GN7V-66189 or Root_GN7V-66587 or Root_GN7V-66691 or Root_GN7V-55559

1188. Root_R_RXNQT-4141_c
   Root_GDP-L-GALACTOSE + Root_Pi -> Root_CPDQT-4 + Root_GDP + Root_PROTON  (cytosol)
   Genes: Root_GN7V-42813 or Root_GN7V-53190 or Root_GN7V-53871 or Root_GN7V-60188

1189. TRN_Pi
   Root_Pi -> Nodule_MNXM9  (cytosol)

1190. Root_R_GTP-CYCLOHYDRO-I-RXN_c
   Root_GTP + Root_WATER -> Root_DIHYDRONEOPTERIN-P3 + Root_FORMATE + Root_PROTON  (cytosol)
   Genes: Root_GN7V-46415 or Root_GN7V-48468 or Root_GN7V-49072 or Root_GN7V-50697 or Root_GN7V-55026

1191. Root_R_H2NEOPTERINP3PYROPHOSPHOHYDRO-RXN_c
   Root_DIHYDRONEOPTERIN-P3 + Root_WATER -> Root_DIHYDRONEOPTERIN-P + Root_PPI + Root_PROTON  (cytosol)
   Genes: Root_GN7V-44698 or Root_GN7V-49923 or Root_GN7V-42032 or Root_GN7V-51401 or Root_GN7V-66322 or Root_GN7V-66737

1192. Root_R_GTP-CYCLOHYDRO-II-RXN_c
   Root_GTP + 3 Root_WATER -> Root_DIAMINO-OH-PHOSPHORIBOSYLAMINO-PYR + Root_FORMATE + Root_PPI + 2 Root_PROTON  (cytosol)
   Genes: Root_GN7V-44103 or Root_GN7V-44009 or Root_GN7V-46614 or Root_GN7V-48339 or Root_GN7V-48704 or Root_GN7V-59525 or Root_GN7V-63317 or Root_GN7V-64257

1193. Root_R_H+_ATPase_c
   Root_ATP + Root_WATER -> Root_ADP + Root_Pi + Root_Pumped-PROTON  (cytosol)

1194. Root_R_IMP-DEHYDROG-RXN_c
   Root_IMP + Root_NAD + Root_WATER -> Root_NADH + Root_PROTON + Root_XANTHOSINE-5-PHOSPHATE  (cytosol)
   Genes: Root_GN7V-49813 or Root_GN7V-59130

1195. Root_R_METHIONINE-GAMMA-LYASE-RXN_c
   Root_MET + Root_WATER -> Root_2-OXOBUTANOATE + Root_AMMONIUM + Root_CPD-7671  (cytosol)
   Genes: Root_GN7V-46373 or Root_GN7V-57871 or Root_GN7V-42135 or Root_GN7V-64903 or Root_GN7V-66305

1196. Root_R_MYO-INOSITOL-1OR-4-MONOPHOSPHATASE-RXN_c
   Root_1-L-MYO-INOSITOL-1-P + Root_WATER -> Root_MYO-INOSITOL + Root_Pi  (cytosol)
   Genes: Root_GN7V-62723 or Root_GN7V-47104 or Root_GN7V-55181 or Root_GN7V-60803 or Root_GN7V-41122 or Root_GN7V-57272

1197. Root_R_2.4.1.123-RXN_c
   Root_CPD-14553 + Root_MYO-INOSITOL -> Root_CPD-458 + Root_PROTON + Root_UDP  (cytosol)
   Genes: Root_GN7V-41491 or Root_GN7V-54639 or Root_GN7V-56099 or Root_GN7V-57058 or Root_GN7V-58483 or Root_GN7V-62267 or Root_G-9692

1198. Root_R_2.4.1.67-RXN_c
   Root_CPD-1099 + Root_CPD-458 -> Root_CPD-170 + Root_MYO-INOSITOL  (cytosol)
   Genes: Root_GN7V-51278